NT5052 (franciscozorrilla/melanie_screen_GEMs): NAD Metabolism
Organism: an organism or community that the file does not name
6 reactions and 6 genes.
The model file names no subsystems; reactions are grouped by the subsystem or pathway that their identifiers have in BiGG, VMH, KEGG or MetaCyc, so a group may be only a fragment of its pathway.

1. Nicotinate-mononucleotide adenylyltransferase, EC 6.3.5.1
   ATP + Deamino-NAD+ + L-Glutamine + H2O → AMP + L-Glutamate + H+ + NAD+ + Diphosphate  (cytosol)
   Genes: NZ_JADNLF010000004_1_169

2. Nicotinamide ribonucleotide phosphohydrolase, EC 3.1.3.5
   H2O + NMN → Phosphate + N Ribosylnicotinamide C11H15N2O5  (cytosol)
   Genes: NZ_JADNLF010000007_1_67 or NZ_JADNLF010000014_1_23 or NZ_JADNLF010000014_1_24

3. Purine nucleoside phosphorylase, EC 2.4.2.1
   Phosphate + N Ribosylnicotinamide C11H15N2O5 ⇌ H+ + Nicotinamide + Alpha-D-Ribose 1-phosphate  (cytosol)
   Genes: NZ_JADNLF010000006_1_121 or NZ_JADNLF010000010_1_131

4. Nucleotide phosphatase, EC 2.4.2.1
   H+ + Nicotinate + Alpha-D-Ribose 1-phosphate → Phosphate + Nicotinate D-ribonucleoside  (cytosol)
   Genes: NZ_JADNLF010000010_1_131

5. Nicotinate D-ribonucleotide synthase (ATP), EC 2.7.1.173
   ATP + Nicotinate D-ribonucleoside → ADP + H+ + Nicotinate D-ribonucleotide  (cytosol)
   Genes: NZ_JADNLF010000014_1_23 or NZ_JADNLF010000014_1_24

6. 5'-nucleotidase, EC 3.1.3.5
   H2O + Nicotinate D-ribonucleotide → Phosphate + Nicotinate D-ribonucleoside  (cytosol)
   Genes: NZ_JADNLF010000007_1_67

Genes: NZ_JADNLF010000004_1_169, NZ_JADNLF010000014_1_23, NZ_JADNLF010000014_1_24, NZ_JADNLF010000007_1_67, NZ_JADNLF010000010_1_131, NZ_JADNLF010000006_1_121